# Biosynthesis of nucleotide sugars - Borreliella burgdorferi JD1
KEGG pathway bbj01250
Organism: Borreliella burgdorferi JD1 (Prokaryotes > Bacteria > Spirochaetota > Borreliella)
Derived from the reference map by orthology, which does not show that the pathway is active here.
Only part of this genome's gene assignments is listed here.
Class: Pathway map

GDP-Man biosynthesis, Fru-6P => GDP-Man (module M01000, partly present):
1. D-Fructose 6-phosphate <=> D-Mannose 6-phosphate. D-Mannose 6-phosphate <=> D-Fructose 6-phosphate (R00772, EC 5.3.1.8). Catalysed by mannose-6-phosphate isomerase: manA (BbuJD1_0407).
2. D-Mannose 6-phosphate <=> D-Mannose 1-phosphate (R01818, EC 5.4.2.8). Catalysed by phosphomannomutase: BbuJD1_0835.
3. D-Mannose 1-phosphate => GDP-mannose. Reaction R00885.

Further reactions:
UDP-N-acetyl-alpha-D-glucosamine => UDP-N-acetyl-3-(1-carboxyvinyl)-D-glucosamine. Phosphoenolpyruvate + UDP-N-acetyl-alpha-D-glucosamine <=> UDP-N-acetyl-3-(1-carboxyvinyl)-D-glucosamine + Orthophosphate (R00660, EC 2.5.1.7). Catalysed by UDP-N-acetylglucosamine 1-carboxyvinyltransferase: murA (BbuJD1_0472).
UDP-N-acetyl-3-(1-carboxyvinyl)-D-glucosamine => UDP-N-acetylmuramate. UDP-N-acetylmuramate + NAD+ <=> UDP-N-acetyl-3-(1-carboxyvinyl)-D-glucosamine + NADH + H+ (R03191, EC 1.3.1.98). Catalysed by UDP-N-acetylmuramate dehydrogenase: murB (BbuJD1_0598).
UDP-N-acetyl-3-(1-carboxyvinyl)-D-glucosamine => UDP-N-acetylmuramate. UDP-N-acetylmuramate + NADP+ <=> UDP-N-acetyl-3-(1-carboxyvinyl)-D-glucosamine + NADPH + H+ (R03192, EC 1.3.1.98). Catalysed by UDP-N-acetylmuramate dehydrogenase: murB.
alpha-D-Glucose 6-phosphate <=> D-Fructose 6-phosphate (R13199, EC 5.3.1.9). Catalysed by glucose-6-phosphate isomerase: pgi (BbuJD1_0730).
